Reactions with no subsystem in Gardnerella sp. 30-4
Subsystem of 1840518.6 (emmamglass/bacterialvaginosis_interactions), a genome-scale metabolic model of Gardnerella sp. 30-4. It holds 88 reactions and 39 genes.
Gene identifiers with a prefix, such as gva:HMPREF0424_1199, appear to be sequence matches in KEGG and can belong to other species.

reaction | equation | compartment | EC | gene rule | PMID
rxn34708_c: biotin carboxylase | H2CO3 + Holo-[carboxylase] + ATP <-> Carboxybiotin-carboxyl-carrier protein + ADP + Phosphate + H+ | cytosol | 6.3.4.14 | gva:HMPREF0424_1199 | -
rxn21936_c: Os03g0599800 protein | UDP-L-arabinofuranose <-> UDP-L-arabinose | cytosol | 5.4.99.30 | lacy:A4V08_23345 or gva:HMPREF0424_1179 | -
rxn33497_c: Fructokinase | ATP + D-Fructose <-> ADP + H+ + D-fructose-6-phosphate | cytosol | 2.7.1.1, 2.7.1.4 | gva:HMPREF0424_0462 | -
rxn26310_c: Pled | 2 GTP <-> cdiGMP + 2 PPi + 2 H+ | cytosol | 2.7.7.65 | mbu:Mbur_1899 or pcay:FRD00_28285 or bmx:BMS_2753 or cpaf:C6V80_04745 or gba:J421_2715 | -
rxn16221_c: CTP:tRNA cytidylyltransferase | tRNA with a 3' cytidine + CTP <-> tRNA with a 3' CC + PPi + H+ | cytosol | 2.7.7.72 | chu:CHU_2535 | -
rxn16223_c: ATP:tRNA adenylyltransferase | tRNA with a 3' CC + ATP <-> tRNA with a 3' CCA end + PPi + H+ | cytosol | 2.7.7.72 | chu:CHU_2535 | -
rxn32425_c: Cyanoglycoside glucohydrolase | Cyanoglycoside + H2O <-> Cyanohydrin + D-Glucose | cytosol | 3.2.1.21 | now:GBF35_11770 or noa:BKM31_32915 | -
rxn33241_c: O3-Acetyl-L-serine acetate-lyase (adding hydrogen sulfide) | H2S2O3 + O-Acetyl-L-serine + trdrd <-> Acetate + H+ + Sulfite + L-Cysteine + trdox | cytosol | 2.5.1.47, 2.5.1.49 | pfla:Pflav_073950 or gvg:HMPREF0421_21031 or gva:HMPREF0424_0640 | -
rxn31408_c: Hydrogen Sulfide Nadp Oxidoreductase | 3 H2O + NADP + H2S <-> NADPH + 5 H+ + Sulfite | cytosol | - | - | -
protein_rxn: Protein biosynthesis | 0.05 L-Histidine + 0.5 L-Alanine + 0.25 L-Arginine + 0.5 L-Asparagine + 0.5 L-Aspartate + 0.05 L-Cysteine + 0.25 L-Glutamine + 0.5 L-Glutamate + 0.5 Glycine + 0.5 L-Isoleucine + 0.5 L-Leucine + 0.5 L-Lysine + 0.25 L-Methionine + 0.5 L-Phenylalanine + 0.25 L-Proline + 0.5 L-Serine + 0.5 L-Threonine + 0.05 L-Tryptophan + 0.25 L-Tyrosine + 0.5 L-Valine + H2O + 20 ATP -> Protein biosynthesis + 20 ADP + 20 Phosphate | cytosol | - | - | -
biomass_GmPos: Biomass Reaction | 0.4 Protein biosynthesis + 0.15 RNA transcription + 0.05 DNA replication + 0.05 Lipid + 0.2 Cell Wall polymer + 0.2 Cofactor Pool + 20 H2O + 20 ATP -> Biomass + 20 ADP + 20 Phosphate | cytosol | - | - | -
rxn31476_c: R05617_c | 14 Farnesylfarnesylgeraniol + 37 1-4-Dihydroxy-2-naphthoate <-> 47 2dmmq7 + 27 CO2 + 14 PPi + 135 H+ | cytosol | - | gva:HMPREF0424_0615 | -
rxn03264_c: Atp:L-Selenomethione S-Adenosyltransferase | H2O + ATP + Selenomethionine <-> Se-Adenosylselenomethionine + Phosphate + PPi + H+ | cytosol | 2.5.1.6 | geq:CG018_04705 or gva:HMPREF0424_0913 | -
rxn03372_c: ATP:adenylylsulfate 3'-phosphotransferase | Adenylylselenate + ATP <-> 3'-Phosphoadenylylselenate + ADP + H+ | cytosol | 2.7.1.25 | rpe:RPE_1761 or pmob:HG718_01310 or azt:TSH58p_03810 or abq:ABAZ39_06030 or gak:X907_0578 or bsym:CIT39_26695 | -
rxn02875_c: N-Acetylmuramoyl-Ala amidohydrolase | N-Acetylmuramoyl-Ala + H2O <-> N-Acetyl-D-muramoate + L-Alanine | cytosol | 3.5.1.28 | cth:Cthe_0605 or aur:HMPREF9243_1865 or lagl:BEN83_03485 or btm:MC28_3152 | -
rxn30240_c: aminopeptidase (ala-leu) | L-ala-L-leu + H2O <-> L-Alanine + L-Leucine | cytosol | - | - | -
rxn30241_c: aminopeptidase (ala-gln) | L-ala-L-gln + H2O <-> L-Alanine + L-Glutamine | cytosol | - | - | -
rxn30239_c: aminopeptidase (ala-his) | L-ala-L-his + H2O <-> L-Alanine + L-Histidine | cytosol | - | - | -
rxn30247_c: aminopeptidase (met-ala) | L-met-L-ala + H2O <-> L-Alanine + L-Methionine | cytosol | - | - | -
rxn11258_c: para-aminobenzoate synthetase component II | L-Glutamine + Chorismate -> Pyruvate + L-Glutamate + H+ + ABEE | cytosol | - | - | -
rxn34626_c: (S)-2-Acetolactate pyruvate-lyase (carboxylating) | 2-Hydroxyethyl-ThPP + Pyruvate <-> (2S)-2-hydroxy-2-methyl-3-oxobutanoate + TPP | cytosol | 2.2.1.6 | gva:HMPREF0424_1043 | -
rxn31792_c: (S)-2-Aceto-2-hydroxybutanoate pyruvate-lyase (carboxylating) | 2-Oxobutyrate + 2-Hydroxyethyl-ThPP <-> 2-Aceto-2-hydroxybutanoate + TPP | cytosol | 2.2.1.6 | gva:HMPREF0424_1043 | -
rxn33391_c: 2-Acetolactate pyruvate-lyase (carboxylating) | Pyruvate + 2-Hydroxyethyl-ThPP <-> TPP + ALCTT | cytosol | 2.2.1.6 | gva:HMPREF0424_1043 | -
rxn10878_c: Pyruvate Oxidase (2) | H2O + 1.5 O2 + Phosphate + Pyruvate + H+ <-> CO2 + 2 H2O2 + Acetylphosphate | cytosol | - | - | -
cofactor_rxn: Cofactor Pool | 0.005 Fe2+ + 0.005 BIOT + 0.005 PAN + 0.005 Pyridoxol + 0.005 Folate + 0.005 Nicotinamide + 0.005 ABEE + 0.005 Riboflavin + 0.005 Thiamin + 0.005 Co2+ + 0.005 Mn2+ + 0.005 Mg + 0.005 Na+ + 0.005 Ca2+ + 0.005 K+ + 0.005 Cl- + 0.005 Acetyl-CoA + 0.0005 CoA + 0.0005 FAD + 0.005 NAD + 0.005 NADH + 0.005 NADP + 0.005 NADPH + 0.005 ATP + 0.005 ADP + 0.5 Phosphate + 0.005 PPi + 0.005 GTP + 0.005 GDP -> Cofactor Pool | cytosol | - | - | -
rxn15882_c: ATP:N-acetyl-D-glucosamine 1-phosphotransferase | N-Acetyl-beta-D-glucosamine + ATP <-> 2-acetamido-2-deoxy-1-O-phosphonato-alpha-D-glucopyranose + ADP + H+ | cytosol | 2.7.1.162 | mro:MROS_1678 | -
rxn06522_c: Monocarboxylic acid amide amidohydrolase | Monocarboxylic acid amide + H2O <-> Carboxylic acid + NH3 | cytosol | 3.5.1.4 | lagg:B0E33_10030 | -
rxn31228_c: Alpha-Amylase, Amy3, Putative / 1,4-Alpha-D-Glucan Glucanohydrolase, Putative | Starch <-> Dextrin | cytosol | 3.2.1.1 | gva:HMPREF0424_0609 or gva:HMPREF0424_1294 | -
rxn32605_c: dTDPglucose 4-epimerase | dTDPglucose <-> dTDP-galactose | cytosol | 5.1.3.2 | gva:HMPREF0424_1119 | -
rxn06485_c: tRNA-guanine:queuine tRNA-ribosyltransferase | Base Q + tRNA guanine <-> tRNA queuine + Guanine | cytosol | 2.4.2.29 | gva:HMPREF0424_1343 | -
rxn35355_c: Glucose 6-Phosphate Dehydrogenase (G6P-A) | NADP + 6-O-phosphonato-alpha-D-glucopyranose <-> NADPH + H+ + 6-phospho-D-glucono-1-5-lactone | cytosol | 1.1.1.49 | gva:HMPREF0424_0185 | -
rxn09446_c: fatty-acid--CoA ligase (n-C24:0), peroxisomal | tetracosanoate + ATP + CoA -> Lignoceroyl-CoA + PPi + AMP + H+ | cytosol | - | - | -
rxn09463_c: fatty acid oxidation (tetradecansoyl-CoA), peroxisomal | 3 H2O + 3 NAD + 3 O2 + 3 CoA + Lignoceroyl-CoA <-> 3 NADH + 3 Acetyl-CoA + 3 H2O2 + 3 H+ + strcoa | cytosol | - | - | -
rxn09471_c: Fatty acid oxidation (double bond on odd num. carbon), peroxisomal | 6 H2O + 6 NAD + 5 O2 + 6 CoA + Tetradecenoyl-CoA <-> 6 NADH + 7 Acetyl-CoA + 5 H2O2 + 7 H+ | cytosol | - | - | -
rxn13847_c: Threonine dehydrogenase | Acetyl-CoA + Glycine + H2 -> CoA + L-Threonine | cytosol | - | - | -
rxn10213_c: stearoyl-1-acylglycerol-3-phosphate O-acyltransferase | H+ + strcoa + 1-octadecanoyl-sn-glycerol 3-phosphate <-> 1,2-dioctadecanoyl-sn-glycerol 3-phosphate + CoA | cytosol | 2.3.1.51 | - | -
rxn08224_c: cardiolipin hydrolase (periplasm, n-C18:0) | cardiolipin tetraoctadecanoyl + H2O <-> 1,2-dioctadecanoyl-sn-glycerol 3-phosphate + Phosphatidylglycerol dioctadecanoyl | cytosol | - | - | -
lipid_rxn: Lipid composition | 0.005 Phosphatidylglycerophosphate ditetradecanoyl + 0.005 Phosphatidylglycerol dioctadecanoyl + 0.005 Diglucosyl-1,2 dipalmitoylglycerol + 0.005 Diglucosyl-1,2 dimyristoylglycerol + 0.005 Monoglucosyl-1,2 dipalmitoylglycerol + 0.005 Monoglucosyl-1,2 dimyristoylglycerol + 0.005 Phosphatidylglycerophosphate dihexadecanoyl -> Lipid | cytosol | - | - | -
rxn08231_c: cardiolipin synthase (periplasmic, n-C18:0) | 2 Phosphatidylglycerol dioctadecanoyl <-> cardiolipin tetraoctadecanoyl + Glycerol | cytosol | - | - | -
rxn11511_c: rxn11511 | Fructoselysine 6-phosphate + H2O <-> L-Lysine + D-glucose-6-phosphate | cytosol | 3.5.-.- | - | -
rxn01347_c: UTP:Sedoheptulose 7-phosphate 1-phosphotransferase | UTP + Sedoheptulose7-phosphate <-> UDP + H+ + Sedoheptulose 1,7-bisphosphate | cytosol | 2.7.1.11 | - | -
rxn34879_c: diacylglycerol kinase (n-C16:0) | 1,2-Diacyl-sn-glycerol dihexadecanoyl + ATP <-> 1,2-dihexadecanoyl-sn-glycerol 3-phosphate + ADP | cytosol | 2.7.1.107 | - | -
rxn10211_c: palmitoyl-1-acylglycerol-3-phosphate O-acyltransferase | Palmitoyl-CoA + 1-hexadecanoyl-sn-glycerol 3-phosphate <-> CoA + 1,2-dihexadecanoyl-sn-glycerol 3-phosphate | cytosol | 2.3.1.51 | - | -
rxn08202_c: CDP-Diacylglycerol pyrophostatase (n-C16:0) | CDP-1,2-dihexadecanoylglycerol + H2O <-> CMP + H+ + 1,2-dihexadecanoyl-sn-glycerol 3-phosphate | cytosol | 3.6.1.26 | - | -
peptidoglycan_rxn: Peptidoglycan synthesis | Undecaprenyl-diphospho-N-acetylmuramoyl-(N-acetylglucosamine)-L-alanyl-gamma-D-glutamyl-L-lysyl-D-alanyl-D-alanine + Undecaprenyl-diphospho-N-acetylmuramoyl--N-acetylglucosamine-L-ala-D-glu-meso-2-6-diaminopimeloyl-D-ala-D-ala + 4 ATP + H2O -> generic peptidoglycan (mass) + Bactoprenyl diphosphate + 0.5 D-Alanine + 4 ADP + 4 Phosphate | cytosol | - | - | -
rxn09359_c: UDP-N-acetylmuramoyl-L-alanyl-D-gamma-glutamyl-meso-2,6-diaminopimelate-D-alanine L,D-carboxypeptidase | UDP-N-acetylmuramoyl-L-alanyl-D-gamma-glutamyl-meso-2,6-diaminopimelate-D-alanine + H2O <-> D-Alanine + UDP-N-acetylmuramoyl-L-alanyl-D-gamma-glutamyl-meso-2-6-diaminopimelate | cytosol | - | - | -
rxn30323_c: undecaprenyl-diphosphate synthase | (E,E,E,E,E,E,E,Z,Z) Decaprenyl diphosphate + Isopentenyldiphosphate <-> PPi + H+ + Bactoprenyl diphosphate | cytosol | - | - | -
GmPos_cellwall: Gram positive cell wall biosynthesis | 0.05 Teichoic acid + 1.5 generic peptidoglycan (mass) -> Cell Wall polymer | cytosol | - | - | -
rxn20662_c: QUINOLINATE-SYNTHE-MULTI-RXN | O2 + L-Aspartate + Glycerone-phosphate -> Quinolinate + 2 H2O + Phosphate + H2O2 + H+ | cytosol | - | - | -
rxn31437_c: Nicotinate Nucleotide Pyrophosphate Phosphoribosyltransferase Carboxylating | H+ + 5 PRPP + 3 Quinolinate -> 6 PPi + 13 CO + 3 Nicotinate ribonucleotide | cytosol | - | - | -
rxn09460_c: Myristicoyl-CoA desaturase (n-C14:0CoA -> n-C14:1CoA) | Myristoyl-CoA + NADPH + O2 + 2 H+ <-> Tetradecenoyl-CoA + 2 H2O + NADP | cytosol | - | - | -
rxn39069_c: Decaprenyl diphosphate synthase | 7 Isopentenyldiphosphate + Farnesyldiphosphate <-> (E,E,E,E,E,E,E,Z,Z) Decaprenyl diphosphate + 7 PPi + 7 H+ | cytosol | - | - | -
rxn12868_c: Biotin synthase | Dethiobiotin + H2O + ATP + 2 NAD + H2S -> 2 NADH + PPi + AMP + 3 H+ + BIOT | cytosol | - | - | -
rxn05028_c: (E)-Octaprenyl-Diphosphate:Isopentenyl-Diphosphate Octaprenyltranstransferase | Isopentenyldiphosphate + Farnesylfarnesylgeraniol -> Solanesyl diphosphate + PPi + H+ | cytosol | 2.5.1.-, 2.5.1.84, 2.5.1.85 | - | -
rxn38904_c: OPPSYN-RXN | Isopentenyldiphosphate + Solanesyl diphosphate -> PPi + H+ + (2E,6E,10E,14E,18E,22E,26E,30E,34E)-3,7,11,15,19,23,27,31,35,39-decamethyltetraconta-2,6,10,14,18,22,26,30,34,38-decaen-1-yl diphosphate | cytosol | 2.5.1.- | - | -
rxn30322_c: undecaprenyl-diphosphate synthase | (2E,6E,10E,14E,18E,22E,26E,30E,34E)-3,7,11,15,19,23,27,31,35,39-decamethyltetraconta-2,6,10,14,18,22,26,30,34,38-decaen-1-yl diphosphate + Isopentenyldiphosphate -> PPi + H+ + Bactoprenyl diphosphate | cytosol | - | - | -
rxn12854_c: 5',5'''-P-1,P-4-tetraphosphate phosphorylase | ADP + GTP + H+ <-> H2O + Phosphate + AppppA | cytosol | - | - | -
rxn06418_c: Hydrogen selenide:NADP+ oxidoreductase | 3 H2O + 3 NADPH + Selenide <-> 3 NADP + 10 H+ + Selenite | cytosol | 1.8.1.2 | - | -
rxn11987_c: Hydrogen-sulfide:ferredoxin oxidoreductase | 3 H2O + Selenide + 6 Oxidizedferredoxin <-> 7 H+ + Selenite + 6 Reducedferredoxin | cytosol | 1.8.7.1 | - | -
rxn10202_c: Glycerol-3-Phosphate: Acyl-Coa Acyltransferase (16:0) | H+ + Glycerol-3-phosphate + Palmitoyl-CoA <-> 1-hexadecanoyl-sn-glycerol 3-phosphate + CoA | cytosol | 2.3.1.15 | - | -
rxn13893_c: protoporphyrinogen oxidase anaerobic | ProtoporphyrinogenIX <-> 6 H+ + Protoporphyrin | cytosol | - | - | -
rxn28460_c: Protoporphyrinogen oxidase | 3 O2 + 6 H+ + ProtoporphyrinogenIX <-> 6 H2O + Protoporphyrin | cytosol | 1.3.3.4 | - | -
rxn09111_c: Phosphatidylglycerol synthase (n-C16:0) | CDP-1,2-dihexadecanoylglycerol + Glycerol-3-phosphate <-> Phosphatidylglycerophosphate dihexadecanoyl + CMP | cytosol | 2.7.8.5 | - | -
rxn08200_c: CDP-Diacylglycerol pyrophostatase (n-C14:0) | CDP-1,2-ditetradecanoylglycerol + H2O <-> CMP + H+ + 1,2-ditetradecanoyl-sn-glycerol 3-phosphate | cytosol | 3.6.1.26 | - | -
rxn10212_c: myristoyl-1-acylglycerol-3-phosphate O-acyltransferase | 1-tetradecanoyl-sn-glycerol 3-phosphate + H+ + Myristoyl-CoA <-> 1,2-ditetradecanoyl-sn-glycerol 3-phosphate + CoA | cytosol | 2.3.1.51 | - | -
rxn08295_c: diacylglycerol kinase (n-C14:0) | 1,2-Diacyl-sn-glycerol ditetradecanoyl + ATP <-> ADP + 1,2-ditetradecanoyl-sn-glycerol 3-phosphate | cytosol | 2.7.1.107 | - | -
rxn09532_c: acyl carrier protein synthase, mitochondrial | H2O + CoA -> Adenosine 3-5-bisphosphate + 2 H+ + Phosphopantetheine | cytosol | - | - | -
rxn32810_c: 3'(2'),5'-BISPHOSPHATE-NUCLEOTIDASE-RXN | H2O + Adenosine 3-5-bisphosphate -> AMP + Phosphate | cytosol | 3.1.3.7 | gva:HMPREF0424_0442 or kst:KSMBR1_2007 or dal:Dalk_2742 | -
rxn18910_c: Sodium Pump | H2O [extracellular] + 2 K+ [extracellular] + ATP [cytosol] + 3 Na+ [extracellular] <-> 2 K+ [cytosol] + ADP [cytosol] + Phosphate [cytosol] + H+ [cytosol] + 3 Na+ [cytosol] | several | 3.6.3.9, 7.2.2.l | - | -
rxn10203_c: myristoyl-glycerol-3-phosphate O-acyltransferase | Glycerol-3-phosphate + Myristoyl-CoA <-> CoA + 1-tetradecanoyl-sn-glycerol 3-phosphate | cytosol | 2.3.1.15 | - | -
rxn23024_c: Pyridoxal 5'-Phosphate Synthase (Glutamine Hydrolyzing) | NH3 + ribose-5-phosphate + Glyceraldehyde3-phosphate -> Pyridoxal phosphate + 4 H2O + Phosphate + H+ | cytosol | 4.3.3.6 | - | -
rxn08133_c: aminopeptidase (pro-gly) | L-Prolinylglycine + H2O -> Glycine + 2 H+ + L-Proline | cytosol | 3.4.11.2 | - | -
rxn38906_c: Ornithine Ketoacid Aminotransferase | Glyoxalate + Ornithine <-> Glycine + L-Glutamate5-semialdehyde | cytosol | 2.6.1.13 | - | -
teichoicacid_rxn: Teichoic acid biosynthesis | N-Acetyl-beta-D-mannosaminyl-1,4-N-acetyl-D- glucosaminyldiphosphoundecaprenol + CDPglycerol -> CMP + Teichoic acid | cytosol | - | - | -
rxn41598_c | 40 H2O + 40 ATP + N2 + 12 Reduced-ferredoxins <-> 40 ADP + 40 Phosphate + 2 NH3 + 26 H+ + 3 H2 + 12 Oxidized-ferredoxins | cytosol | 1.18.6.2 | - | -
rna_rxn: RNA transcription | 0.5 CTP + 0.5 UTP + 2 ATP + 0.5 GTP + H2O -> RNA transcription + 2 ADP + 2 Phosphate + PPi | cytosol | - | - | -
rxn35670_c: Utp-Monosaccharide-1-Phosphate Uridylyltransferase | UTP + N-Acetyl-D-glucosamine1-phosphate <-> PPi + UDP-N-acetyl-D-mannosamine | cytosol | 2.7.7.64 | - | -
rxn10280_c: palmitoyl-UDP-glucosyltransferase (monoglucosyl) | UDP-glucose + 1,2-Diacyl-sn-glycerol dihexadecanoyl <-> UDP + Monoglucosyl-1,2 dipalmitoylglycerol | cytosol | - | - | -
rxn10271_c: palmitoyl-UDP-glucosyltransferase (diglucosyl) | UDP-glucose + Monoglucosyl-1,2 dipalmitoylglycerol <-> UDP + Diglucosyl-1,2 dipalmitoylglycerol | cytosol | - | - | -
rxn09109_c: Phosphatidylglycerol synthase (n-C14:0) | Glycerol-3-phosphate + CDP-1,2-ditetradecanoylglycerol <-> CMP + Phosphatidylglycerophosphate ditetradecanoyl | cytosol | 2.7.8.5 | - | -
rxn09360_c: UDP-N-acetylmuramate:L-alanyl-gamma-D-glutamyl-meso-diaminopimelate-D-alanine ligase | ATP + UDP-MurNAc + L-alanine-D-glutamate-meso-2,6-diaminoheptanedioate-D-alanine <-> UDP-N-acetylmuramoyl-L-alanyl-D-gamma-glutamyl-meso-2,6-diaminopimelate-D-alanine + ADP + Phosphate + H+ | cytosol | - | - | -
rxn15063_c: CTP:D-fructose-6-phosphate 1-phosphotransferase | CTP + 6-O-phosphonato-beta-D-fructofuranose <-> 1,6-di-O-phosphonato-beta-D-fructofuranose + H+ + CDP | cytosol | 2.7.1.11 | - | -
rxn10281_c: myristoyl-UDP-glucosyltransferase (monoglucosyl) | UDP-glucose + 1,2-Diacyl-sn-glycerol ditetradecanoyl <-> UDP + Monoglucosyl-1,2 dimyristoylglycerol | cytosol | - | - | -
rxn10272_c: myristoyl-UDP-glucosyltransferase (diglucosyl) | UDP-glucose + Monoglucosyl-1,2 dimyristoylglycerol <-> UDP + Diglucosyl-1,2 dimyristoylglycerol | cytosol | - | - | -
rxn41610_c | Phosphate + Celloheptaose <-> Glucose-1-phosphate + Maltohexaose | cytosol | - | - | -
rxn08941_c: Maltodextrin phosphorylase (maltopentaose) | Maltopentaose + Phosphate <-> Maltotetraose + Glucose-1-phosphate | cytosol | - | - | -
rxn08942_c: Maltodextrin phosphorylase (maltohexaose) | Maltohexaose + Phosphate <-> Glucose-1-phosphate + Maltopentaose | cytosol | - | - | -
dna_rxn: DNA replication | dATP + 0.5 dCTP + TTP + 0.5 dGTP + 4 ATP + H2O -> DNA replication + 4 ADP + 4 Phosphate + PPi | cytosol | - | - | -